Galactose metabolism in Staphylococcus aureus subsp aureus 120
Subsystem of AGORA2 Staphylococcus aureus subsp aureus 120, a genome-scale metabolic model of Staphylococcus aureus subsp aureus 120, version 2.01. It holds 9 reactions and 8 genes.

reaction | equation | compartment | EC | gene rule | PMID
6-phospho-beta-galactosidase | Water + Lactose 6-phosphate ⇌ 6-Phospho-D-galactose + D-glucose | cytosol | 3.2.1.85 | - | -
6-phospho-beta-galactosidase | Water + Lactose 6-phosphate ⇌ 6-Phospho-D-galactose + beta D-glucose | cytosol | 3.2.1.85 | B703_RS0100025 | -
galactose-6-phosphate isomerase | 6-Phospho-D-galactose ⇌ D-Tagatose 6-phosphate | cytosol | 5.3.1.26 | B703_RS15110 or B703_RS15105 | -
Galactitol-1-phosphate dehydrogenase | Galactitol 1-phosphate + Nicotinamide adenine dinucleotide ⇌ proton + Nicotinamide adenine dinucleotide - reduced + D-Tagatose 6-phosphate | cytosol | 1.1.1.251 | B703_RS0108590 | -
Galactokinase | ATP + D-Galactose → ADP + D-galactopyranose 1-phosphate + proton | cytosol | 2.7.1.6 | - | -
UDPglucose-Hexose-1-Phosphate Uridylyltransferase | D-galactopyranose 1-phosphate + UDPglucose ⇌ D-Glucose 1-phosphate + UDP-D-galactose(2-) | cytosol | 2.7.7.12 | - | -
UTP-Glucose-1-Phosphate Uridylyltransferase | D-Glucose 1-phosphate + proton + UTP ⇌ Diphosphate + UDPglucose | cytosol | 2.7.7.9 | B703_RS0113200 | -
UDPglucose 4-Epimerase | UDPglucose ⇌ UDP-D-galactose(2-) | cytosol | 5.1.3.2 | B703_RS0108160 or B703_RS0107990 | -
Tagatose-bisphosphate aldolase | D-Tagatose 1,6-biphosphate ⇌ Dihydroxyacetone phosphate + Glyceraldehyde 3-phosphate | cytosol | 4.1.2.40 | B703_RS0100010 | -

Genes: B703_RS0100025, B703_RS15110, B703_RS15105, B703_RS0113200, B703_RS0108590, B703_RS0100010, B703_RS0108160, B703_RS0107990